# Metabolic pathways - Streptomyces collinus (part 9 of 9)
KEGG pathway sci01100
Organism: Streptomyces collinus (Prokaryotes > Bacteria > Actinomycetota > Streptomyces)
Derived from the reference map by orthology, which does not show that the pathway is active here.
Only part of this genome's gene assignments is listed here.

## Further reactions
- D-Glucosamine <=> D-Glucosaminide. D-Glucosamine + D-Glucosaminide <=> D-Glucosaminide + H2O (R01966, EC 3.2.1.165). Catalysed by exo-1,4-beta-D-glucosaminidase: B446_04595.
- O-Acetyl-L-homoserine <=> L-Homocysteine. O-Acetyl-L-homoserine + Thiosulfate + Thioredoxin + H+ <=> L-Homocysteine + Sulfite + Thioredoxin disulfide + Acetate (R02026). Catalysed by cystathionine gamma-synthase: B446_23210.
- Imidazole-4-acetaldehyde <=> Imidazole-4-acetate. Imidazole-4-acetaldehyde + NAD+ + H2O <=> Imidazole-4-acetate + NADH + H+ (R04065, EC 1.2.1.3). Catalysed by aldehyde dehydrogenase (NAD+): B446_08860, B446_12175, B446_20630, B446_23045.
- N-Methylhistamine <=> Methylimidazole acetaldehyde. N-Methylhistamine + H2O + Oxygen <=> Methylimidazole acetaldehyde + Ammonia + Hydrogen peroxide (R04674, EC 1.4.3.4). Catalysed by monoamine oxidase: B446_03215.
- Mannitol <=> D-Mannitol 1-phosphate. D-Mannitol 1-phosphate + H2O <=> Mannitol + Orthophosphate (R02167, EC 3.1.3.22). Catalysed by mannitol-1-/sugar-/sorbitol-6-phosphatase: B446_08030, B446_12295.
- Nicotinamide-beta-riboside <=> Nicotinamide. Nicotinamide-beta-riboside + Orthophosphate <=> Nicotinamide + alpha-D-Ribose 1-phosphate (R02294, EC 2.4.2.1). Catalysed by purine-nucleoside phosphorylase: B446_23065.
- Nicotinamide-beta-riboside <=> Nicotinamide D-ribonucleotide. Nicotinamide D-ribonucleotide + H2O <=> Nicotinamide-beta-riboside + Orthophosphate (R02323, EC 3.1.3.5). Catalysed by 5'-nucleotidase: B446_18040; 5'-nucleotidase: B446_14945.
- Nicotinamide D-ribonucleotide <=> NAD+. NAD+ + H2O <=> AMP + Nicotinamide D-ribonucleotide (R00103, EC 3.6.1.22). Catalysed by NAD+ diphosphatase: B446_24425.
- Nicotinamide D-ribonucleotide <=> NAD+. ATP + Nicotinamide D-ribonucleotide <=> Diphosphate + NAD+ (R00137, EC 2.7.7.18). Catalysed by nicotinate-nucleotide adenylyltransferase: nadD.
- Nicotinamide D-ribonucleotide <=> Nicotinate D-ribonucleotide. Nicotinamide D-ribonucleotide + H2O <=> Nicotinate D-ribonucleotide + Ammonia (R02322, EC 3.5.1.42). Catalysed by nicotinamide-nucleotide amidase: B446_26915.
- L-Rhamnose <=> L-Rhamnulose (R02437, EC 5.3.1.14). Catalysed by L-rhamnose isomerase / sugar isomerase: B446_32265.
- L-Rhamnulose <=> L-Rhamnulose 1-phosphate. ATP + L-Rhamnulose <=> ADP + L-Rhamnulose 1-phosphate (R03014, EC 2.7.1.5). Catalysed by rhamnulokinase: B446_32255.
- Deoxycytidine <=> Deoxyuridine. Deoxycytidine + H2O <=> Deoxyuridine + Ammonia (R02485, EC 3.5.4.5). Catalysed by cytidine deaminase: B446_22940.
- Deoxyuridine <=> dUMP. ATP + Deoxyuridine <=> ADP + dUMP (R02099, EC 2.7.1.21). Catalysed by thymidine kinase: B446_27380.
- Deoxyuridine <=> dUMP. dUMP + H2O <=> Deoxyuridine + Orthophosphate (R02102, EC 3.1.3.5). Catalysed by 5'-nucleotidase: B446_18040; 5'-nucleotidase: B446_14945.
- Deoxyuridine <=> Uracil. Deoxyuridine + Orthophosphate <=> Uracil + 2-Deoxy-D-ribose 1-phosphate (R02484, EC 2.4.2.4, 2.4.2.1). Catalysed by thymidine phosphorylase: deoA; purine-nucleoside phosphorylase: B446_23065.
- (R)-S-Lactoylglutathione <=> Methylglyoxal. (R)-S-Lactoylglutathione <=> Glutathione + Methylglyoxal (R02530, EC 4.4.1.5). Catalysed by lactoylglutathione lyase: B446_14025.
- Prostaglandin F2alpha <=> Prostaglandin E2. Prostaglandin F2alpha + NADP+ <=> Prostaglandin E2 + NADPH + H+ (R02581, EC 1.1.1.184, 1.1.1.189). Catalysed by carbonyl reductase 1: B446_03320.
- beta-D-Fructose 6-phosphate <=> alpha-D-Glucose 6-phosphate. alpha-D-Glucose 6-phosphate <=> beta-D-Fructose 6-phosphate (R02740, EC 5.3.1.9). Catalysed by glucose-6-phosphate isomerase: pgi1, pgi2.
- 2-Deoxy-D-ribose 5-phosphate <=> D-Glyceraldehyde 3-phosphate. 2-Deoxy-D-ribose 5-phosphate <=> D-Glyceraldehyde 3-phosphate + Acetaldehyde (R01066, EC 4.1.2.4). Catalysed by deoxyribose-phosphate aldolase: B446_23050.
- 2-Deoxy-D-ribose 5-phosphate <=> Deoxyribose. 2-Deoxy-D-ribose 5-phosphate + ADP <=> Deoxyribose + ATP (R02750, EC 2.7.1.15). Catalysed by ribokinase: B446_10650, B446_14530.
- 3-Oxoacyl-[acyl-carrier protein] <=> (3R)-3-Hydroxyacyl-[acyl-carrier protein]. (3R)-3-Hydroxyacyl-[acyl-carrier protein] + NADP+ <=> 3-Oxoacyl-[acyl-carrier protein] + NADPH + H+ (R02767, EC 1.1.1.100). Catalysed by 3-oxoacyl-[acyl-carrier protein] reductase: B446_06940, B446_09400, B446_09515, B446_23760, B446_26935, B446_29300.
- UDP-N-acetylmuramoyl-L-alanine <=> UDP-N-acetylmuramoyl-L-alanyl-D-glutamate. ATP + UDP-N-acetylmuramoyl-L-alanine + D-Glutamate <=> ADP + Orthophosphate + UDP-N-acetylmuramoyl-L-alanyl-D-glutamate (R02783, EC 6.3.2.9). Catalysed by UDP-N-acetylmuramoylalanine--D-glutamate ligase: murD (B446_10940).
- UDP-N-acetylmuramoyl-L-alanyl-gamma-D-glutamyl-L-lysine <=> UDPMurNAc(oyl-L-Ala-D-gamma-Glu-L-Lys-D-Ala-D-Ala). ATP + UDP-N-acetylmuramoyl-L-alanyl-gamma-D-glutamyl-L-lysine + D-Alanyl-D-alanine <=> ADP + Orthophosphate + UDPMurNAc(oyl-L-Ala-D-gamma-Glu-L-Lys-D-Ala-D-Ala) (R04573, EC 6.3.2.10). Catalysed by UDP-N-acetylmuramoyl-tripeptide--D-alanyl-D-alanine ligase: B446_10950.
- UDPMurNAc(oyl-L-Ala-D-gamma-Glu-L-Lys-D-Ala-D-Ala) <=> MurAc(oyl-L-Ala-D-gamma-Glu-L-Lys-D-Ala-D-Ala)-diphospho-undecaprenol. UDPMurNAc(oyl-L-Ala-D-gamma-Glu-L-Lys-D-Ala-D-Ala) + di-trans,poly-cis-Undecaprenyl phosphate <=> UMP + MurAc(oyl-L-Ala-D-gamma-Glu-L-Lys-D-Ala-D-Ala)-diphospho-undecaprenol (R05629, EC 2.7.8.13). Catalysed by phospho-N-acetylmuramoyl-pentapeptide-transferase: mraY.
- MurAc(oyl-L-Ala-D-gamma-Glu-L-Lys-D-Ala-D-Ala)-diphospho-undecaprenol <=> Undecaprenyl-diphospho-N-acetylmuramoyl-(N-acetylglucosamine)-L-alanyl-gamma-D-glutamyl-L-lysyl-D-alanyl-D-alanine. MurAc(oyl-L-Ala-D-gamma-Glu-L-Lys-D-Ala-D-Ala)-diphospho-undecaprenol + UDP-N-acetyl-alpha-D-glucosamine <=> Undecaprenyl-diphospho-N-acetylmuramoyl-(N-acetylglucosamine)-L-alanyl-gamma-D-glutamyl-L-lysyl-D-alanyl-D-alanine + UDP (R05662, EC 2.4.1.227). Catalysed by UDP-N-acetylglucosamine--N-acetylmuramyl-(pentapeptide) pyrophosphoryl-undecaprenol N-acetylglucosamine transferase: murG.
- Undecaprenyl-diphospho-N-acetylmuramoyl-(N-acetylglucosamine)-L-alanyl-gamma-D-glutamyl-L-lysyl-D-alanyl-D-alanine <=> Undecaprenyl-diphospho-N-acetylmuramoyl-(N-acetylglucosamine)-L-alanyl-D-isoglutaminyl-L-lysyl-D-alanyl-D-alanine. ATP + Undecaprenyl-diphospho-N-acetylmuramoyl-(N-acetylglucosamine)-L-alanyl-gamma-D-glutamyl-L-lysyl-D-alanyl-D-alanine + Ammonia <=> ADP + Orthophosphate + Undecaprenyl-diphospho-N-acetylmuramoyl-(N-acetylglucosamine)-L-alanyl-D-isoglutaminyl-L-lysyl-D-alanyl-D-alanine (R05030, EC 6.3.5.13). Catalysed by lipid II isoglutaminyl synthase (glutamine-hydrolysing): B446_06345; lipid II isoglutaminyl synthase (glutamine-hydrolysing): B446_06340.
- XTP <=> Xanthosine 5'-phosphate. XTP + H2O <=> Xanthosine 5'-phosphate + Diphosphate (R02720, EC 3.6.1.66). Catalysed by XTP/dITP diphosphohydrolase: B446_15105.
- 5-Hydroxyindoleacetaldehyde <=> Serotonin. Serotonin + H2O + Oxygen <=> 5-Hydroxyindoleacetaldehyde + Ammonia + Hydrogen peroxide (R02908, EC 1.4.3.4). Catalysed by monoamine oxidase: B446_03215.
- Pantetheine <=> Pantetheine 4'-phosphate. ATP + Pantetheine <=> ADP + Pantetheine 4'-phosphate (R02971, EC 2.7.1.33). Catalysed by type I pantothenate kinase: B446_22225; type III pantothenate kinase: B446_20805.
- UDP-N-acetylmuramoyl-L-alanine <=> UDP-N-acetylmuramate. ATP + UDP-N-acetylmuramate + L-Alanine <=> ADP + Orthophosphate + UDP-N-acetylmuramoyl-L-alanine (R03193, EC 6.3.2.8). Catalysed by UDP-N-acetylmuramate--alanine ligase: murC (B446_28400).
- O-Acetyl-L-homoserine <=> L-Cystathionine. O-Acetyl-L-homoserine + L-Cysteine <=> L-Cystathionine + Acetate (R03217, EC 2.5.1.48). Catalysed by cystathionine gamma-synthase: B446_23210.
- 4-Trimethylammoniobutanal <=> 4-Trimethylammoniobutanoate. 4-Trimethylammoniobutanal + NAD+ + H2O <=> 4-Trimethylammoniobutanoate + NADH + H+ (R03283, EC 1.2.1.3). Catalysed by aldehyde dehydrogenase (NAD+): B446_08860, B446_12175, B446_20630, B446_23045.
- 2-Carboxy-2,5-dihydro-5-oxofuran-2-acetate <=> 3-Carboxy-cis,cis-muconate (R03307, EC 5.5.1.2). Catalysed by 3-carboxy-cis,cis-muconate cycloisomerase: B446_30580.
- 3-Carboxy-cis,cis-muconate <=> 3,4-Dihydroxybenzoate. 3,4-Dihydroxybenzoate + Oxygen <=> 3-Carboxy-cis,cis-muconate (R01631, EC 1.13.11.3). Catalysed by protocatechuate 3,4-dioxygenase, alpha subunit: B446_30585; protocatechuate 3,4-dioxygenase, beta subunit: B446_30590.
- 2-Carboxy-2,5-dihydro-5-oxofuran-2-acetate <=> 2-Oxo-2,3-dihydrofuran-5-acetate. 2-Carboxy-2,5-dihydro-5-oxofuran-2-acetate <=> 2-Oxo-2,3-dihydrofuran-5-acetate + CO2 (R03470, EC 4.1.1.44). Catalysed by 4-carboxymuconolactone decarboxylase: B446_02590, B446_08195; 3-oxoadipate enol-lactonase / 4-carboxymuconolactone decarboxylase: B446_29405, B446_30575.
- 2',3'-Cyclic AMP <=> 3'-AMP. 2',3'-Cyclic AMP + H2O <=> 3'-AMP (R03537, EC 3.1.4.16). Catalysed by 2',3'-cyclic-nucleotide 2'-phosphodiesterase / 3'-nucleotidase: B446_10510, B446_20120.
- 3'-AMP <=> Adenosine. 3'-AMP + H2O <=> Adenosine + Orthophosphate (R01562, EC 3.1.3.6). Catalysed by 2',3'-cyclic-nucleotide 2'-phosphodiesterase / 3'-nucleotidase: B446_10510, B446_20120.
- 2',3'-Cyclic UMP <=> 3'-UMP. 2',3'-Cyclic UMP + H2O <=> 3'-UMP (R03538, EC 3.1.4.16). Catalysed by 2',3'-cyclic-nucleotide 2'-phosphodiesterase / 3'-nucleotidase: B446_10510, B446_20120.
- 3'-UMP <=> Uridine. 3'-UMP + H2O <=> Uridine + Orthophosphate (R01877, EC 3.1.3.6). Catalysed by 2',3'-cyclic-nucleotide 2'-phosphodiesterase / 3'-nucleotidase: B446_10510, B446_20120.
- Carbamate <=> Carbamoyl phosphate. ATP + Carbamate <=> ADP + Carbamoyl phosphate (R01395, EC 6.3.5.5). Catalysed by carbamoyl-phosphate synthase large subunit: carB; carbamoyl-phosphate synthase small subunit: B446_07665.
- D-Allose 6-phosphate <=> D-Allulose 6-phosphate (R09030, EC 5.3.1.6). Catalysed by ribose 5-phosphate isomerase B: B446_04830, B446_13920.
- L-Selenocysteine <=> L-Alanine + Hydrogen selenide. L-Selenocysteine + Reduced acceptor <=> Hydrogen selenide + L-Alanine + Acceptor (R03599, EC 4.4.1.16). Catalysed by cysteine desulfurase / selenocysteine lyase: B446_09975.
- Hydrogen selenide <=> Selenophosphoric acid. ATP + Hydrogen selenide + H2O <=> AMP + Selenophosphoric acid + Orthophosphate (R03595, EC 2.7.9.3). Catalysed by selenide, water dikinase: B446_03820.
- Selenophosphoric acid <=> L-Selenocysteinyl-tRNA(Sec). L-Seryl-tRNA(Sec) + Selenophosphoric acid <=> L-Selenocysteinyl-tRNA(Sec) + Orthophosphate (R08219, EC 2.9.1.1). Catalysed by L-seryl-tRNA(Ser) seleniumtransferase: B446_03830.
- 5,6-Dihydroxyindole <=> Indole-5,6-quinone. 2 5,6-Dihydroxyindole + Oxygen <=> 2 Indole-5,6-quinone + 2 H2O (R04884, EC 1.14.18.1). Catalysed by tyrosinase: B446_04405, B446_14305.
- Aminoacetone <=> Methylglyoxal. Aminoacetone + H2O + Oxygen <=> Methylglyoxal + Ammonia + Hydrogen peroxide (R02529, EC 1.4.3.21, 1.4.3.4). Catalysed by monoamine oxidase: B446_03215; primary-amine oxidase: B446_28565.
- Phylloquinone <=> Phylloquinol. Phylloquinone + NADH + H+ <=> Phylloquinol + NAD+ (R03816, EC 1.6.5.2). Catalysed by NAD(P)H dehydrogenase (quinone): B446_26200; NAD(P)H dehydrogenase (quinone): B446_21635.
- Glutaminyl-tRNA <=> L-Glutamyl-tRNA(Gln). Glutaminyl-tRNA + L-Glutamate + Orthophosphate + ADP <=> L-Glutamyl-tRNA(Gln) + L-Glutamine + ATP + H2O (R03905, EC 6.3.5.7). Catalysed by aspartyl-tRNA(Asn)/glutamyl-tRNA(Gln) amidotransferase subunit A: B446_14870, gatA (B446_25795); aspartyl-tRNA(Asn)/glutamyl-tRNA(Gln) amidotransferase subunit B: gatB (B446_25805); aspartyl-tRNA(Asn)/glutamyl-tRNA(Gln) amidotransferase subunit C: gatC (B446_25790).
- 2',3'-Cyclic CMP <=> 3'-CMP. 2',3'-Cyclic CMP + H2O <=> 3'-CMP (R03929, EC 3.1.4.16). Catalysed by 2',3'-cyclic-nucleotide 2'-phosphodiesterase / 3'-nucleotidase: B446_10510, B446_20120.
- 3'-CMP <=> Cytidine. 3'-CMP + H2O <=> Cytidine + Orthophosphate (R02370, EC 3.1.3.6). Catalysed by 2',3'-cyclic-nucleotide 2'-phosphodiesterase / 3'-nucleotidase: B446_10510, B446_20120.
- 3-Hydroxyisovaleryl-CoA <=> 3-Methylcrotonyl-CoA. 3-Hydroxyisovaleryl-CoA <=> 3-Methylcrotonyl-CoA + H2O (R04137, EC 4.2.1.17). Catalysed by enoyl-CoA hydratase: B446_25590; 3-hydroxyacyl-CoA dehydrogenase / enoyl-CoA hydratase / 3-hydroxybutyryl-CoA epimerase: B446_30710.
- Globoside <=> alpha-D-Galactosyl-(1->4)-beta-D-galactosyl-(1->4)-beta-D-glucosyl-(1<->1)-ceramide. alpha-D-Galactosyl-(1->4)-beta-D-galactosyl-(1->4)-beta-D-glucosyl-(1<->1)-ceramide + N-Acetyl-D-galactosamine <=> Globoside + H2O (R04184, EC 3.2.1.52). Catalysed by hexosaminidase: B446_14695, B446_15365, B446_22800.
- alpha-D-Galactosyl-(1->4)-beta-D-galactosyl-(1->4)-beta-D-glucosyl-(1<->1)-ceramide <=> Lactosylceramide. alpha-D-Galactosyl-(1->4)-beta-D-galactosyl-(1->4)-beta-D-glucosyl-(1<->1)-ceramide + H2O <=> D-Galactose + Lactosylceramide (R03618, EC 3.2.1.22). Catalysed by alpha-galactosidase: B446_30895.
- (2S,3S)-3-Hydroxy-2-methylbutanoyl-CoA <=> 2-Methylacetoacetyl-CoA. (2S,3S)-3-Hydroxy-2-methylbutanoyl-CoA + NAD+ <=> 2-Methylacetoacetyl-CoA + NADH + H+ (R04203, EC 1.1.1.35). Catalysed by 3-hydroxyacyl-CoA dehydrogenase / enoyl-CoA hydratase / 3-hydroxybutyryl-CoA epimerase: B446_30710.
- (2S,3S)-3-Hydroxy-2-methylbutanoyl-CoA <=> 2-Methylbut-2-enoyl-CoA. (2S,3S)-3-Hydroxy-2-methylbutanoyl-CoA <=> 2-Methylbut-2-enoyl-CoA + H2O (R04204, EC 4.2.1.17). Catalysed by enoyl-CoA hydratase: B446_25590; 3-hydroxyacyl-CoA dehydrogenase / enoyl-CoA hydratase / 3-hydroxybutyryl-CoA epimerase: B446_30710.
- 2-Methylbut-2-enoyl-CoA <=> (S)-2-Methylbutanoyl-CoA. (S)-2-Methylbutanoyl-CoA + Acceptor <=> 2-Methylbut-2-enoyl-CoA + Reduced acceptor (R03172, EC 1.3.8.5, 1.3.8.7). Catalysed by acyl-CoA dehydrogenase: B446_00460, B446_00465, B446_00965, B446_03160, B446_03165, B446_05290, B446_08750, B446_34325, B446_34825, B446_34830; short-chain 2-methylacyl-CoA dehydrogenase: B446_14660.
- O-1-Alk-1-enyl-2-acyl-sn-glycero-3-phosphoethanolamine <=> 1-Alkenyl-2-acylglycerol. O-1-Alk-1-enyl-2-acyl-sn-glycero-3-phosphoethanolamine + H2O <=> 1-Alkenyl-2-acylglycerol + Ethanolamine phosphate (R07381, EC 3.1.4.3). Catalysed by phospholipase C: B446_30530.
- N-Acetyl-D-galactosaminyl-(N-acetylneuraminyl)-D-galactosyl-D-glucosylceramide <=> GM3. N-Acetyl-D-galactosaminyl-(N-acetylneuraminyl)-D-galactosyl-D-glucosylceramide + H2O <=> GM3 + N-Acetyl-D-galactosamine (R04586, EC 3.2.1.52). Catalysed by hexosaminidase: B446_14695, B446_15365, B446_22800.
- GM3 <=> Lactosylceramide. Lactosylceramide + N-Acetylneuraminate <=> GM3 + H2O (R03491, EC 3.2.1.18). Catalysed by sialidase-1: B446_11895, B446_13015, B446_30150.
- Cortolone <=> Tetrahydrocortisone. Cortolone + NAD+ <=> Tetrahydrocortisone + NADH + H+ (R04831, EC 1.1.1.53). Catalysed by 3alpha(or 20beta)-hydroxysteroid dehydrogenase: B446_16900.
- Cortol <=> Urocortisol. Cortol + NAD+ <=> Urocortisol + NADH + H+ (R04834, EC 1.1.1.53). Catalysed by 3alpha(or 20beta)-hydroxysteroid dehydrogenase: B446_16900.
- Pregnanediol <=> Pregnanolone. Pregnanediol + NAD+ <=> Pregnanolone + NADH + H+ (R04847, EC 1.1.1.53). Catalysed by 3alpha(or 20beta)-hydroxysteroid dehydrogenase: B446_16900.
- Phenylpropanoate <=> cis-3-(Carboxy-ethyl)-3,5-cyclo-hexadiene-1,2-diol. Phenylpropanoate + Oxygen + NADH + H+ <=> cis-3-(Carboxy-ethyl)-3,5-cyclo-hexadiene-1,2-diol + NAD+ (R06782, EC 1.14.12.19). Catalysed by 3-phenylpropionate/trans-cinnamate dioxygenase ferredoxin reductase component: B446_11055, B446_12720, B446_13765.
- 5-Hydroxyindoleacetaldehyde <=> 5-Hydroxyindoleacetate. 5-Hydroxyindoleacetaldehyde + NAD+ + H2O <=> 5-Hydroxyindoleacetate + H+ + NADH (R04903, EC 1.2.1.3). Catalysed by aldehyde dehydrogenase (NAD+): B446_08860, B446_12175, B446_20630, B446_23045.
- 5-Hydroxykynurenamine <=> 4,6-Dihydroxyquinoline. 5-Hydroxykynurenamine + H2O + Oxygen <=> 4,6-Dihydroxyquinoline + Ammonia + Hydrogen peroxide + H2O (R04908, EC 1.4.3.4). Catalysed by monoamine oxidase: B446_03215.
- Se-Methyl-L-selenocysteine <=> Methaneselenol. Se-Methyl-L-selenocysteine + H2O <=> Pyruvate + Ammonia + Methaneselenol (R09366, EC 4.4.1.1). Catalysed by cystathionine gamma-lyase: B446_18955.
- L-Selenocysteine <=> L-Selenocystathionine. O-Phosphorylhomoserine + L-Selenocysteine <=> L-Selenocystathionine + Orthophosphate (R04944, EC 2.5.1.48). Catalysed by cystathionine gamma-synthase: B446_23210.
- Selenohomocysteine <=> L-Selenomethionine. Selenohomocysteine + 5-Methyltetrahydropteroyltri-L-glutamate <=> L-Selenomethionine + Tetrahydropteroyltri-L-glutamate (R09365, EC 2.1.1.13). Catalysed by 5-methyltetrahydrofolate--homocysteine methyltransferase: B446_08555.
- L-Selenomethionine <=> Methaneselenol. L-Selenomethionine + H2O <=> Methaneselenol + Ammonia + 2-Oxobutanoate (R04770, EC 4.4.1.1, 4.4.1.11). Catalysed by cystathionine gamma-lyase: B446_18955; methionine-gamma-lyase: B446_06660.
- L-Selenomethionine <=> Selenomethionyl-tRNA(Met). ATP + L-Selenomethionine + tRNA(Met) <=> AMP + Diphosphate + Selenomethionyl-tRNA(Met) (R04773, EC 6.1.1.10). Catalysed by methionyl-tRNA synthetase: B446_19585, B446_19590, B446_31495.
- L-Selenocysteine <=> L-Selenocystathionine. O-Succinyl-L-homoserine + L-Selenocysteine <=> L-Selenocystathionine + Succinate (R04946, EC 2.5.1.48). Catalysed by cystathionine gamma-synthase: B446_23210.
- GA2 <=> Lactosylceramide. GA2 + H2O <=> Lactosylceramide + N-Acetyl-D-galactosamine (R03492, EC 3.2.1.52). Catalysed by hexosaminidase: B446_14695, B446_15365, B446_22800.
- 2',3'-Cyclic GMP <=> Guanosine 3'-phosphate. 2',3'-Cyclic GMP + H2O <=> Guanosine 3'-phosphate (R05135, EC 3.1.4.16). Catalysed by 2',3'-cyclic-nucleotide 2'-phosphodiesterase / 3'-nucleotidase: B446_10510, B446_20120.
- Guanosine 3'-phosphate <=> Guanosine. Guanosine 3'-phosphate + H2O <=> Guanosine + Orthophosphate (R02148, EC 3.1.3.6). Catalysed by 2',3'-cyclic-nucleotide 2'-phosphodiesterase / 3'-nucleotidase: B446_10510, B446_20120.
- trans-3-Chloroacrylic acid <=> trans-3-Chloroallyl aldehyde. trans-3-Chloroallyl aldehyde + H2O <=> trans-3-Chloroacrylic acid + 2 H+ (R05237, EC 1.2.1.3). Catalysed by aldehyde dehydrogenase (NAD+): B446_08860, B446_12175, B446_20630, B446_23045.
- trans-3-Chloroallyl aldehyde <=> trans-3-Chloro-2-propene-1-ol. trans-3-Chloro-2-propene-1-ol + NAD+ <=> trans-3-Chloroallyl aldehyde + NADH + H+ (R05233, EC 1.1.1.1). Catalysed by S-(hydroxymethyl)glutathione dehydrogenase / alcohol dehydrogenase: B446_08855, B446_12070; alcohol dehydrogenase, propanol-preferring: B446_14475.
- cis-3-Chloroacrylic acid <=> cis-3-Chloroallyl aldehyde. cis-3-Chloroallyl aldehyde + H2O <=> cis-3-Chloroacrylic acid + 2 H+ (R05238, EC 1.2.1.3). Catalysed by aldehyde dehydrogenase (NAD+): B446_08860, B446_12175, B446_20630, B446_23045.
- cis-3-Chloroallyl aldehyde <=> cis-3-Chloro-2-propene-1-ol. cis-3-Chloro-2-propene-1-ol + NAD+ <=> cis-3-Chloroallyl aldehyde + NADH + H+ (R05234, EC 1.1.1.1). Catalysed by S-(hydroxymethyl)glutathione dehydrogenase / alcohol dehydrogenase: B446_08855, B446_12070; alcohol dehydrogenase, propanol-preferring: B446_14475.
- Chloroacetic acid <=> Chloroacetaldehyde. Chloroacetaldehyde + NAD+ + H2O <=> Chloroacetic acid + NADH + H+ (R05286, EC 1.2.1.3). Catalysed by aldehyde dehydrogenase (NAD+): B446_08860, B446_12175, B446_20630, B446_23045.
- Chloroacetic acid <=> Glycolate. Chloroacetic acid + H2O <=> Glycolate + Hydrochloric acid (R05287, EC 3.8.1.2, 3.8.1.3). Catalysed by 2-haloacid dehalogenase: B446_03800; haloacetate dehalogenase: B446_01195, B446_32805, B446_34100.
- Adipate semialdehyde <=> Adipate. Adipate semialdehyde + NADP+ + H2O <=> Adipate + NADPH + H+ (R05099, EC 1.2.1.4). Catalysed by NADP-dependent aldehyde dehydrogenase: B446_09735.
- Cobalt-precorrin 3 <=> Cobalt-precorrin 4. Cobalt-precorrin 3 + S-Adenosyl-L-methionine <=> Cobalt-precorrin 4 + S-Adenosyl-L-homocysteine (R05809, EC 2.1.1.131). Catalysed by cobalt-precorrin 5A hydrolase / cobalt-factor III methyltransferase / precorrin-3B C17-methyltransferase: B446_09650.
- L-Allothreonine <=> Glycine. L-Allothreonine <=> Glycine + Acetaldehyde (R06171, EC 4.1.2.48). Catalysed by threonine aldolase: B446_05590, B446_31480.
- (R)-Lipoate <=> Lipoyl-AMP. ATP + (R)-Lipoate <=> Diphosphate + Lipoyl-AMP (R07770, EC 6.3.1.20). Catalysed by lipoate---protein ligase: B446_29520.
- 7,9,12-Decaketide intermediate 6 <=> 12-Deoxyaklanonic acid (R09326). Catalysed by cyclase: B446_13310.
- 1D-chiro-Inositol <=> 1-Keto-D-chiro-inositol. 1D-chiro-Inositol + NAD+ <=> 1-Keto-D-chiro-inositol + NADH + H+ (R09951, EC 1.1.1.369). Catalysed by myo-inositol 2-dehydrogenase / D-chiro-inositol 1-dehydrogenase: B446_04665, B446_29330, B446_31165.
- Linamarin <=> Acetone cyanohydrin. Linamarin + H2O <=> Acetone cyanohydrin + beta-D-Glucose (R10040, EC 3.2.1.21). Catalysed by beta-glucosidase: B446_12495, B446_25960; beta-glucosidase: B446_13055, B446_14765, B446_30230.
- (S)-2-Aminobutanoate <=> 2-Oxobutanoate. (S)-2-Aminobutanoate + 2-Oxoglutarate <=> 2-Oxobutanoate + L-Glutamate (R10991, EC 2.6.1.42). Catalysed by branched-chain amino acid aminotransferase: B446_07960, B446_25915.
- (S)-2-Aminobutanoate <=> gamma-L-Glutamyl-L-2-aminobutyrate. ATP + L-Glutamate + (S)-2-Aminobutanoate <=> ADP + Orthophosphate + gamma-L-Glutamyl-L-2-aminobutyrate (R10993, EC 6.3.2.2). Catalysed by glutamate---cysteine ligase: B446_32020.
- (R)-Lipoate <=> Enzyme N6-(lipoyl)lysine. ATP + (R)-Lipoate + [Lipoyl-carrier protein]-L-lysine <=> Protein N6-(lipoyl)lysine + AMP + Diphosphate (R11143, EC 6.3.1.20). Catalysed by lipoate---protein ligase: B446_29520.
- (R)-Lipoate <=> Lipoylprotein. ATP + (R)-Lipoate + Glycine cleavage system H <=> Lipoylprotein + AMP + Diphosphate (R12433, EC 6.3.1.20). Catalysed by lipoate---protein ligase: B446_29520.
- Dihydrolipoate <=> Dihydrolipoyl-AMP. ATP + Dihydrolipoate <=> Dihydrolipoyl-AMP + Diphosphate (R12434). Catalysed by lipoate---protein ligase: B446_29520.
- Daidzin <=> Daidzein. Daidzin + H2O <=> Daidzein + beta-D-Glucose (R13051, EC 3.2.1.21). Catalysed by beta-glucosidase: B446_12495, B446_25960; beta-glucosidase: B446_13055, B446_14765, B446_30230.
- 2-Aminoethylphosphonate <=> Phosphonoacetaldehyde. 2-Aminoethylphosphonate + Oxygen + H2O <=> Phosphonoacetaldehyde + Ammonia + Hydrogen peroxide (R13389, EC 1.5.3.27). Catalysed by 2-(methylaminoethyl)phosphonate oxidase: B446_14960.
- D-Cysteate <=> Pyruvate. D-Cysteate + H2O <=> Pyruvate + HSO3- + Ammonia (R13759). Catalysed by L-cysteate sulfo-lyase: B446_32200.
- Acyl-[acyl-carrier protein] + Malonyl-[acyl-carrier protein] <=> 3-Oxoacyl-[acyl-carrier protein] + CO2 + Acyl-carrier protein (R02768, EC 2.3.1.179). Catalysed by 3-oxoacyl-[acyl-carrier-protein] synthase II: B446_12475, B446_23750.

## Other genes on the map
- B446_16230: fatty acid desaturase (membrane) [K00507; EC 1.14.19.1]
- B446_25185: F0F1 ATP synthase subunit alpha [K02111; EC 7.1.2.2, 7.2.2.1]
- B446_25195: F0F1 ATP synthase subunit beta [K02112; EC 7.1.2.2, 7.2.2.1]
- atpC (B446_25200): F-type H+-transporting ATPase subunit epsilon [K02114]
- B446_02375: cytochrome c oxidase subunit I [K02274; EC 7.1.1.9]
- B446_11280: cytochrome c oxidase subunit I [K02274; EC 7.1.1.9]
- B446_32730: cytochrome C oxidase polypeptide I [K02274; EC 7.1.1.9]
- B446_32920: cytochrome c oxidase, subunit I [K02274; EC 7.1.1.9]
- B446_11285: cytochrome c oxidase subunit II [K02275; EC 7.1.1.9]
- B446_11260: cytochrome c oxidase subunit III [K02276; EC 7.1.1.9]
- nagB (B446_24650): glucosamine-6-phosphate deaminase [K02564; EC 3.5.99.6]
- B446_10960: cell division protein FtsI\/penicillin-binding protein [K03587; EC 3.4.16.4]
- B446_01015: FAD-dependent pyridine nucleotide-disulfide oxidoreductase [K03885; EC 1.6.5.9]
- B446_01025: oxidoreductase [K03885; EC 1.6.5.9]
- B446_04180: oxidoreductase [K03885; EC 1.6.5.9]
- B446_16050: FAD-dependent pyridine nucleotide-disulfide oxidoreductase [K03885; EC 1.6.5.9]
- B446_18205: NADH dehydrogenase [K03885; EC 1.6.5.9]
- B446_29900: dehydrogenase [K03885; EC 1.6.5.9]
- B446_34270: oxidoreductase [K03885; EC 1.6.5.9]
- B446_34280: FAD-dependent pyridine nucleotide-disulfide oxidoreductase [K03885; EC 1.6.5.9]
- B446_11255: cytochrome c heme-binding subunit [K03889; EC 7.1.1.8]
- B446_11250: ubiquinol-cytochrome c reductase iron-sulfur 'Rieske' subunit [K03890; EC 7.1.1.8]
- B446_11245: cytochrome subunit beta [K03891; EC 7.1.1.8]
- B446_32720: ubiquinol-cytochrome C reductase cytochrome subunit B [K03891; EC 7.1.1.8]
- B446_23580: penicillin-binding protein [K05366; EC 2.4.99.28, 3.4.16.4]
- B446_13820: penicillin-binding protein 2 [K05515; EC 3.4.16.4]
- B446_05110: D-alanyl-D-alanine carboxypeptidase [K07258; EC 3.4.16.4]
- B446_11985: D-alanyl-D-alanine carboxypeptidase [K07258; EC 3.4.16.4]
- B446_16810: D-alanyl-D-alanine carboxypeptidase [K07258; EC 3.4.16.4]
- B446_19485: D-alanyl-D-alanine carboxypeptidase [K07258; EC 3.4.16.4]
- B446_22735: D-alanyl-D-alanine carboxypeptidase [K07258; EC 3.4.16.4]
- B446_27720: D-alanyl-D-alanine carboxypeptidase [K07258; EC 3.4.16.4]
- B446_20675: D-alanyl-D-alanine carboxypeptidase\/D-alanyl-D-alanine-endopeptidase [K07259; EC 3.4.16.4, 3.4.21.-]
- B446_15530: hypothetical protein [K14340; EC 2.4.1.-]
- B446_11725: secreted acid phosphatase [K21302; EC 3.1.3.64]
- B446_11275: integral membrane protein [K27109; EC 7.1.1.9]

## Modules complete in this genome
- Valine/isoleucine biosynthesis, pyruvate => valine / 2-oxobutanoate => isoleucine (M00019)
- Serine biosynthesis, glycerate-3P => serine (M00020)
- Tryptophan biosynthesis, chorismate => tryptophan (M00023)
- GABA (gamma-Aminobutyrate) shunt (M00027)
- C10-C20 isoprenoid biosynthesis, bacteria (M00364)
- C10-C20 isoprenoid biosynthesis, archaea (M00365)
- Histidine biosynthesis, PRPP => histidine (M00026)
- Ornithine biosynthesis, glutamate => ornithine (M00028)
- De novo purine biosynthesis, PRPP + glutamine => IMP (M00048)
- Adenine ribonucleotide biosynthesis, IMP => ADP,ATP (M00049)
- Guanine ribonucleotide biosynthesis, IMP => GDP,GTP (M00050)
- Pyrimidine ribonucleotide biosynthesis, UMP => UDP/UTP,CDP/CTP (M00052)
- Polyamine biosynthesis, arginine => ornithine => putrescine (M00134)
- Ectoine biosynthesis, aspartate => ectoine (M00033)
- Deoxyribonucleotide biosynthesis, ADP/GDP/CDP/UDP => dATP/dGTP/dCTP/dUTP (M00053)
- beta-Oxidation, acyl-CoA synthesis (M00086)
- Cysteine biosynthesis, homocysteine + serine => cysteine (M00338)
- NADH:quinone oxidoreductase, prokaryotes (M00144)
- Succinate dehydrogenase, prokaryotes (M00149)
- Citrate cycle, first carbon oxidation, oxaloacetate => 2-oxoglutarate (M00010)
- Citrate cycle, second carbon oxidation, 2-oxoglutarate => oxaloacetate (M00011)
- Glycolysis, core module involving three-carbon compounds (M00002)
- Gluconeogenesis, oxaloacetate => fructose-6P (M00003)
- Pentose phosphate pathway (Pentose phosphate cycle) (M00004)
- PRPP biosynthesis, ribose-5P => PRPP (M00005)
- Pentose phosphate pathway, oxidative phase, glucose-6P => ribulose-5P (M00006)
- Glycolysis (Embden-Meyerhof pathway), glucose => pyruvate (M00001)
- NAD biosynthesis, aspartate => quinolinate => NAD (M00115)
- Pantothenate biosynthesis, valine/L-aspartate => pantothenate (M00119)
- Pentose phosphate pathway, non-oxidative phase, fructose-6P => ribose-5P (M00007)
- Citrate cycle (TCA cycle, Krebs cycle) (M00009)
- Proline biosynthesis, glutamate => proline (M00015)
- Lysine biosynthesis, succinyl-DAP pathway, aspartate => lysine (M00016)
- Threonine biosynthesis, aspartate => homoserine => threonine (M00018)
- Coenzyme A biosynthesis, pantothenate => CoA (M00120)
- Cobalamin biosynthesis, cobyrinate a,c-diamide => cobalamin (M00122)
- Biotin biosynthesis, pimeloyl-ACP/CoA => biotin (M00123)
- C5 isoprenoid biosynthesis, non-mevalonate pathway (M00096)
- Lycopene biosynthesis, geranylgeranyl-PP => lycopene (M00097)
- Propanoyl-CoA metabolism, propanoyl-CoA => succinyl-CoA (M00741)
- Assimilatory sulfate reduction, sulfate => H2S (M00176)
- Purine degradation, xanthine => urea (M00546)
- Cytochrome bc1 complex respiratory unit (M00151)
- Cytochrome c oxidase, prokaryotes (M00155)
- UDP-Glc biosynthesis, Glc => UDP-Glc (M00549)
- Glycine cleavage system (M00621)
- Galactose degradation, Leloir pathway, galactose => alpha-D-glucose-1P (M00632)
- UDP-Gal biosynthesis, Gal => UDP-Gal (M00554)
- Isoleucine biosynthesis, threonine => 2-oxobutanoate => isoleucine (M00570)
- F-type ATPase, prokaryotes and chloroplasts (M00157)
- Phosphate acetyltransferase-acetate kinase pathway, acetyl-CoA => acetate (M00579)
- Leucine biosynthesis, 2-oxoisovalerate => 2-oxoisocaproate (M00432)
- CAM (Crassulacean acid metabolism), dark (M00168)
- Pyruvate oxidation, pyruvate => acetyl-CoA (M00307)
- beta-Oxidation (M00087)
- Phosphatidylethanolamine (PE) biosynthesis, PA => PS => PE (M00093)
- Arginine biosynthesis, ornithine => arginine (M00844)
- Siroheme biosynthesis, glutamyl-tRNA => siroheme (M00846)
- Lipoic acid biosynthesis, plants and bacteria, octanoyl-ACP => dihydrolipoyl-E2/H (M00881)
- Pyrimidine deoxyribonucleotide biosynthesis, UDP => dTTP (M00938)
- Proline degradation, proline => glutamate (M00970)
- Proline metabolism (M00972)
- Heme biosynthesis, bacteria, glutamyl-tRNA => coproporphyrin III => heme (M00926)
- UDP-GlcNAc biosynthesis, prokaryotes, Fru-6P => UDP-GlcNAc (M00909)
- Adenine ribonucleotide degradation, AMP => Urate (M00958)
- Pyridoxal phosphate biosynthesis, R5P + glyceraldehyde-3P + glutamine => pyridoxal-P (M00916)
- Menaquinone biosynthesis, futalosine pathway (M00930)
- Cyclooctatin biosynthesis, dimethylallyl-PP + isopentenyl-PP => cyclooctatin (M00921)
- UDP-MurNAc biosynthesis, Fru-6P => UDP-MurNAc (M00995)
- Ornithine-ammonia cycle (M00978)
- GDP-Man biosynthesis, Fru-6P => GDP-Man (M01000)

## Related pathways
- Glycolysis / Gluconeogenesis; Citrate cycle (TCA cycle); Pentose phosphate pathway; Pentose and glucuronate interconversions; Fructose and mannose metabolism; Galactose metabolism; Ascorbate and aldarate metabolism; Fatty acid biosynthesis; Fatty acid degradation; Ubiquinone and other terpenoid-quinone biosynthesis; Oxidative phosphorylation; Arginine biosynthesis; Purine metabolism; Pyrimidine metabolism; Alanine, aspartate and glutamate metabolism; Tetracycline biosynthesis; Glycine, serine and threonine metabolism; Monobactam biosynthesis; Cysteine and methionine metabolism; Valine, leucine and isoleucine degradation; Valine, leucine and isoleucine biosynthesis; Lysine biosynthesis; Lysine degradation; Penicillin and cephalosporin biosynthesis; Arginine and proline metabolism; Carbapenem biosynthesis; Histidine metabolism; Tyrosine metabolism; Phenylalanine metabolism; Chlorocyclohexane and chlorobenzene degradation; Benzoate degradation; Fluorobenzoate degradation; Tryptophan metabolism; Phenylalanine, tyrosine and tryptophan biosynthesis; Novobiocin biosynthesis; Phenazine biosynthesis; beta-Alanine metabolism; Taurine and hypotaurine metabolism; Selenocompound metabolism; Cyanoamino acid metabolism; D-Amino acid metabolism; Glutathione metabolism; Starch and sucrose metabolism; Other glycan degradation; Other types of O-glycan biosynthesis; Mannose type O-glycan biosynthesis; Amino sugar and nucleotide sugar metabolism; Streptomycin biosynthesis; Polyketide sugar unit biosynthesis; Acarbose and validamycin biosynthesis; Lipopolysaccharide biosynthesis; O-Antigen nucleotide sugar biosynthesis; O-Antigen repeat unit biosynthesis; Exopolysaccharide biosynthesis; Peptidoglycan biosynthesis; Teichoic acid biosynthesis; Glycerolipid metabolism; Inositol phosphate metabolism; Glycerophospholipid metabolism; Ether lipid metabolism; Arachidonic acid metabolism; alpha-Linolenic acid metabolism; Sphingolipid metabolism; Pyruvate metabolism; Toluene degradation; Chloroalkane and chloroalkene degradation; Naphthalene degradation; Aminobenzoate degradation; Glyoxylate and dicarboxylate metabolism; Nitrotoluene degradation; Propanoate metabolism; Styrene degradation; Butanoate metabolism; C5-Branched dibasic acid metabolism; One carbon pool by folate; Methane metabolism; Thiamine metabolism; Riboflavin metabolism; Vitamin B6 metabolism; Nicotinate and nicotinamide metabolism; Pantothenate and CoA biosynthesis; Biotin metabolism; Lipoic acid metabolism; Folate biosynthesis; Atrazine degradation; Porphyrin metabolism; Terpenoid backbone biosynthesis; Carotenoid biosynthesis; Pinene, camphor and geraniol degradation; Sesquiterpenoid and triterpenoid biosynthesis; Nitrogen metabolism; Sulfur metabolism; Caprolactam degradation; Degradation of flavonoids; Steroid degradation; Biosynthesis of various other secondary metabolites; Biosynthesis of various antibiotics; Biosynthesis of various plant secondary metabolites; Biosynthesis of unsaturated fatty acids; Biosynthesis of vancomycin group antibiotics; Biosynthesis of type II polyketide backbone; Biosynthesis of type II polyketide products; Biosynthesis of enediyne antibiotics
